KBase model GCF_000800395.1: Transport
Organism: Deinococcus radiopugnans
41 reactions and 39 genes.
The model file names no subsystems; reactions are grouped by the subsystem or pathway that their identifiers have in BiGG, VMH, KEGG or MetaCyc, so a group may be only a fragment of its pathway.

- H2O [cytosol] + ATP [cytosol] + Pb [cytosol] -> ADP [cytosol] + Phosphate [cytosol] + H+ [cytosol] + Pb [extracellular space]. Lead (Pb+2) ABC transporter, encoded by QR90_RS14810 and QR90_RS05920 and QR90_RS11295 and QR90_RS07800.
- H+ [extracellular space] + ARSENOBETAINE [extracellular space] <-> H+ [cytosol] + ARSENOBETAINE [cytosol]. arsenobetaine transport in via proton symport, encoded by QR90_RS06520.
- H2O [cytosol] + ATP [cytosol] + L-alanylglycine [extracellular space] -> ADP [cytosol] + Phosphate [cytosol] + H+ [cytosol] + L-alanylglycine [cytosol]. oligopeptide-transporting ATPase (EC 3.6.3.23, 3.A.1.5.-), encoded by (QR90_RS16050 and QR90_RS06295 and QR90_RS08925) or (QR90_RS05645 and QR90_RS08920 and QR90_RS16055 and QR90_RS06290) or (QR90_RS00745 and QR90_RS08865 and QR90_RS08905 and QR90_RS09250 and QR90_RS16435 and QR90_RS04955 and QR90_RS02450 and QR90_RS04385) or (QR90_RS01780 and QR90_RS05660 and QR90_RS16720 and QR90_RS06275).
- H2O [cytosol] + ATP [cytosol] + ala-L-Thr-L [extracellular space] -> ADP [cytosol] + Phosphate [cytosol] + H+ [cytosol] + ala-L-Thr-L [cytosol]. Dipeptide transport via ABC system (ala-thr) (EC 3.A.1.5.-), encoded by (QR90_RS16050 and QR90_RS06295 and QR90_RS08925) or (QR90_RS16055 and QR90_RS08920 and QR90_RS05645 and QR90_RS06290) or (QR90_RS00745 and QR90_RS08865 and QR90_RS08905 and QR90_RS09250 and QR90_RS16435 and QR90_RS04955 and QR90_RS02450 and QR90_RS04385) or (QR90_RS01780 and QR90_RS05660 and QR90_RS16720 and QR90_RS06275).
- PPi [cytosol] + H+ [cytosol] -> PPi [extracellular space] + H+ [extracellular space]. phosphate ABC transporter permease protein, encoded by QR90_RS13115.
- H2O [cytosol] + ATP [cytosol] + ala-L-glu-L [extracellular space] -> ADP [cytosol] + Phosphate [cytosol] + H+ [cytosol] + ala-L-glu-L [cytosol]. Dipeptide transport via ABC system (ala-glu) (EC 3.A.1.5.-), encoded by (QR90_RS16050 and QR90_RS06295 and QR90_RS08925) or (QR90_RS16055 and QR90_RS08920 and QR90_RS05645 and QR90_RS06290) or (QR90_RS00745 and QR90_RS08865 and QR90_RS08905 and QR90_RS09250 and QR90_RS16435 and QR90_RS04955 and QR90_RS02450 and QR90_RS04385) or (QR90_RS01780 and QR90_RS05660 and QR90_RS16720 and QR90_RS06275).
- H2O [cytosol] + ATP [cytosol] + Cys-Gly [extracellular space] -> ADP [cytosol] + Phosphate [cytosol] + H+ [cytosol] + Cys-Gly [cytosol]. oligopeptide-transporting ATPase (EC 3.6.3.23, 3.A.1.5.-), encoded by (QR90_RS16050 and QR90_RS06295 and QR90_RS08925) or (QR90_RS16055 and QR90_RS08920 and QR90_RS05645 and QR90_RS06290) or (QR90_RS00745 and QR90_RS08865 and QR90_RS08905 and QR90_RS09250 and QR90_RS16435 and QR90_RS04955 and QR90_RS02450 and QR90_RS04385) or (QR90_RS01780 and QR90_RS05660 and QR90_RS16720 and QR90_RS06275).
- NH3 [extracellular space] <-> NH3 [cytosol]. Ammonia transport via diffusion, encoded by QR90_RS00645.
- H2O [cytosol] + ATP [cytosol] + Gly-Met [extracellular space] -> ADP [cytosol] + Phosphate [cytosol] + H+ [cytosol] + Gly-Met [cytosol]. oligopeptide-transporting ATPase (EC 3.6.3.23, 3.A.1.5.-), encoded by (QR90_RS16050 and QR90_RS06295 and QR90_RS08925) or (QR90_RS16055 and QR90_RS08920 and QR90_RS05645 and QR90_RS06290) or (QR90_RS00745 and QR90_RS08865 and QR90_RS08905 and QR90_RS09250 and QR90_RS16435 and QR90_RS04955 and QR90_RS02450 and QR90_RS04385) or (QR90_RS01780 and QR90_RS05660 and QR90_RS16720 and QR90_RS06275).
- 0.5 O2 [cytosol] + 2.5 H+ [cytosol] + Ubiquinol-8 [cytosol] -> H2O [cytosol] + 2.5 H+ [extracellular space] + Ubiquinone-8 [cytosol]. cytochrome oxidase bo3 (ubiquinol-8: 2.5 protons), encoded by QR90_RS09965 or (QR90_RS01760 and QR90_RS01765).
- H2O [cytosol] + ATP [cytosol] + ala-L-asp-L [extracellular space] -> ADP [cytosol] + Phosphate [cytosol] + H+ [cytosol] + ala-L-asp-L [cytosol]. oligopeptide-transporting ATPase (EC 3.6.3.23, 3.A.1.5.-), encoded by (QR90_RS16050 and QR90_RS06295 and QR90_RS08925) or (QR90_RS05645 and QR90_RS08920 and QR90_RS16055 and QR90_RS06290) or (QR90_RS00745 and QR90_RS08865 and QR90_RS08905 and QR90_RS09250 and QR90_RS16435 and QR90_RS04955 and QR90_RS02450 and QR90_RS04385) or (QR90_RS01780 and QR90_RS05660 and QR90_RS16720 and QR90_RS06275).
- H2O [cytosol] + ATP [cytosol] + Gly-Phe [extracellular space] -> ADP [cytosol] + Phosphate [cytosol] + H+ [cytosol] + Gly-Phe [cytosol]. Gly-Phe ABC transporters (EC 3.A.1.5.-), encoded by (QR90_RS16050 and QR90_RS06295 and QR90_RS08925) or (QR90_RS16055 and QR90_RS08920 and QR90_RS05645 and QR90_RS06290) or (QR90_RS00745 and QR90_RS08865 and QR90_RS08905 and QR90_RS09250 and QR90_RS16435 and QR90_RS04955 and QR90_RS02450 and QR90_RS04385) or (QR90_RS01780 and QR90_RS05660 and QR90_RS16720 and QR90_RS06275).
- H2O [cytosol] + ATP [cytosol] + Gly-Cys [extracellular space] -> ADP [cytosol] + Phosphate [cytosol] + H+ [cytosol] + Gly-Cys [cytosol]. Gly-Cys ABC transporters (EC 3.A.1.5.-), encoded by (QR90_RS16050 and QR90_RS06295 and QR90_RS08925) or (QR90_RS16055 and QR90_RS08920 and QR90_RS05645 and QR90_RS06290) or (QR90_RS00745 and QR90_RS08865 and QR90_RS08905 and QR90_RS09250 and QR90_RS16435 and QR90_RS04955 and QR90_RS02450 and QR90_RS04385) or (QR90_RS01780 and QR90_RS05660 and QR90_RS16720 and QR90_RS06275).
- H2O [cytosol] + ATP [cytosol] + Gly-Gln [extracellular space] -> ADP [cytosol] + Phosphate [cytosol] + H+ [cytosol] + Gly-Gln [cytosol]. oligopeptide-transporting ATPase (EC 3.6.3.23, 3.A.1.5.-), encoded by (QR90_RS16050 and QR90_RS06295 and QR90_RS08925) or (QR90_RS05645 and QR90_RS08920 and QR90_RS16055 and QR90_RS06290) or (QR90_RS00745 and QR90_RS08865 and QR90_RS08905 and QR90_RS09250 and QR90_RS16435 and QR90_RS04955 and QR90_RS02450 and QR90_RS04385) or (QR90_RS01780 and QR90_RS05660 and QR90_RS16720 and QR90_RS06275).
- H2O [cytosol] + ATP [cytosol] + Vitamin B12r [extracellular space] -> ADP [cytosol] + Phosphate [cytosol] + H+ [cytosol] + Vitamin B12r [cytosol]. ATP phosphohydrolase (vitamin B12-importing) (EC 3.6.3.33), encoded by QR90_RS03695.
- Phosphate [cytosol] + H+ [cytosol] -> Phosphate [extracellular space] + H+ [extracellular space]. Inorganic phosphate transporter (EC 2.A.20.-.-), encoded by QR90_RS13115.
- H2O [cytosol] + ATP [cytosol] + Gly-Tyr [extracellular space] -> ADP [cytosol] + Phosphate [cytosol] + H+ [cytosol] + Gly-Tyr [cytosol]. Gly-Try ABC transporters (EC 3.A.1.5.-), encoded by (QR90_RS16050 and QR90_RS06295 and QR90_RS08925) or (QR90_RS16055 and QR90_RS08920 and QR90_RS05645 and QR90_RS06290) or (QR90_RS00745 and QR90_RS08865 and QR90_RS08905 and QR90_RS09250 and QR90_RS16435 and QR90_RS04955 and QR90_RS02450 and QR90_RS04385) or (QR90_RS01780 and QR90_RS05660 and QR90_RS16720 and QR90_RS06275).
- H+ [cytosol] + Na+ [extracellular space] <-> H+ [extracellular space] + Na+ [cytosol]. Proton sodium antiport, encoded by QR90_RS07260 or QR90_RS07260.
- H+ [extracellular space] + BET [extracellular space] <-> H+ [cytosol] + BET [cytosol]. Glycine betaine transport via proton symport, reversible (EC 2.A.1.6.-), encoded by QR90_RS06520.
- Co2+ [cytosol] <-> Co2+ [extracellular space]. cobalt transport in/out via permease (no H+), encoded by QR90_RS15640 and QR90_RS06540.
- Cl- [cytosol] <-> Cl- [extracellular space]. chlorideion transport out via diffusion, encoded by QR90_RS11195.
- H2O [cytosol] + ATP [cytosol] + Ala-Leu [extracellular space] -> ADP [cytosol] + Phosphate [cytosol] + H+ [cytosol] + Ala-Leu [cytosol]. oligopeptide-transporting ATPase (EC 3.6.3.23, 3.A.1.5.-), encoded by (QR90_RS16050 and QR90_RS06295 and QR90_RS08925) or (QR90_RS16055 and QR90_RS08920 and QR90_RS05645 and QR90_RS06290) or (QR90_RS00745 and QR90_RS08865 and QR90_RS08905 and QR90_RS09250 and QR90_RS16435 and QR90_RS04955 and QR90_RS02450 and QR90_RS04385) or (QR90_RS01780 and QR90_RS05660 and QR90_RS16720 and QR90_RS06275).
- H2O [cytosol] + ATP [cytosol] + gly-asp-L [extracellular space] -> ADP [cytosol] + Phosphate [cytosol] + H+ [cytosol] + gly-asp-L [cytosol]. oligopeptide-transporting ATPase (EC 3.6.3.23), encoded by (QR90_RS16050 and QR90_RS06295 and QR90_RS08925) or (QR90_RS05645 and QR90_RS08920 and QR90_RS16055 and QR90_RS06290) or (QR90_RS00745 and QR90_RS08865 and QR90_RS08905 and QR90_RS09250 and QR90_RS16435 and QR90_RS04955 and QR90_RS02450 and QR90_RS04385) or (QR90_RS01780 and QR90_RS05660 and QR90_RS16720 and QR90_RS06275).
- H2O [cytosol] + ATP [cytosol] + gly-pro-L [extracellular space] -> ADP [cytosol] + Phosphate [cytosol] + H+ [cytosol] + gly-pro-L [cytosol]. Dipeptide transport via ABC system (gly-pro-L) (EC 3.A.1.5.-), encoded by (QR90_RS16050 and QR90_RS06295 and QR90_RS08925) or (QR90_RS16055 and QR90_RS08920 and QR90_RS05645 and QR90_RS06290) or (QR90_RS00745 and QR90_RS08865 and QR90_RS08905 and QR90_RS09250 and QR90_RS16435 and QR90_RS04955 and QR90_RS02450 and QR90_RS04385) or (QR90_RS01780 and QR90_RS05660 and QR90_RS16720 and QR90_RS06275).
- Sulfate [extracellular space] + H+ [extracellular space] <-> Sulfate [cytosol] + H+ [cytosol]. sulfate transport in via proton symport (EC 2.A.53.-.-), encoded by QR90_RS12630.
- 0.5 O2 [cytosol] + 6 H+ [cytosol] + 2 Cytochrome c2+ [cytosol] <-> H2O [cytosol] + 4 H+ [extracellular space] + 2 Cytochrome c3+ [cytosol]. cytochrome-c oxidase (H+/e- = 2) (EC 1.9.3.1), encoded by QR90_RS12430.
- H2O [cytosol] + ATP [cytosol] + Gly-Leu [extracellular space] -> ADP [cytosol] + Phosphate [cytosol] + H+ [cytosol] + Gly-Leu [cytosol]. Gly-Leu ABC transporters (EC 3.A.1.5.-), encoded by (QR90_RS16050 and QR90_RS06295 and QR90_RS08925) or (QR90_RS16055 and QR90_RS08920 and QR90_RS05645 and QR90_RS06290) or (QR90_RS00745 and QR90_RS08865 and QR90_RS08905 and QR90_RS09250 and QR90_RS16435 and QR90_RS04955 and QR90_RS02450 and QR90_RS04385) or (QR90_RS01780 and QR90_RS05660 and QR90_RS16720 and QR90_RS06275).
- H2O [cytosol] + ATP [cytosol] + BIOT [extracellular space] -> ADP [cytosol] + Phosphate [cytosol] + H+ [cytosol] + BIOT [cytosol]. Biotin ABC transporter, encoded by QR90_RS14445.
- H2O [cytosol] + ATP [cytosol] + Mn2+ [extracellular space] -> ADP [cytosol] + Phosphate [cytosol] + Mn2+ [cytosol] + H+ [cytosol]. ABC-type manganese permease complex (EC 3.6.3.35, 3.A.1.15.-, 7.2.2.c), encoded by QR90_RS03635 and QR90_RS03630.
- O2 [extracellular space] <-> O2 [cytosol]. O2 transport via diffusion, no gene assigned.
- H2O [cytosol] + ATP [cytosol] + Vitamin B12 [extracellular space] -> ADP [cytosol] + Phosphate [cytosol] + H+ [cytosol] + Vitamin B12 [cytosol]. Vitamin ABC transport, encoded by QR90_RS03695.
- H2O [cytosol] + ATP [cytosol] + gly-glu-L [extracellular space] -> ADP [cytosol] + Phosphate [cytosol] + H+ [cytosol] + gly-glu-L [cytosol]. Dipeptide transport via ABC system (gly-glu), encoded by (QR90_RS16050 and QR90_RS06295 and QR90_RS08925) or (QR90_RS05645 and QR90_RS08920 and QR90_RS16055 and QR90_RS06290) or (QR90_RS00745 and QR90_RS08865 and QR90_RS08905 and QR90_RS09250 and QR90_RS16435 and QR90_RS04955 and QR90_RS02450 and QR90_RS04385) or (QR90_RS01780 and QR90_RS05660 and QR90_RS16720 and QR90_RS06275).
- H2O [cytosol] + ATP [cytosol] + Ala-Gln [extracellular space] -> ADP [cytosol] + Phosphate [cytosol] + H+ [cytosol] + Ala-Gln [cytosol]. oligopeptide-transporting ATPase (EC 3.6.3.23, 3.A.1.5.-), encoded by (QR90_RS16050 and QR90_RS06295 and QR90_RS08925) or (QR90_RS16055 and QR90_RS08920 and QR90_RS05645 and QR90_RS06290) or (QR90_RS00745 and QR90_RS08865 and QR90_RS08905 and QR90_RS09250 and QR90_RS16435 and QR90_RS04955 and QR90_RS02450 and QR90_RS04385) or (QR90_RS01780 and QR90_RS05660 and QR90_RS16720 and QR90_RS06275).
- H2O [cytosol] + ATP [cytosol] + met-L-ala-L [extracellular space] -> ADP [cytosol] + Phosphate [cytosol] + H+ [cytosol] + met-L-ala-L [cytosol]. Dipeptide transport via ABC system (met-ala) (EC 3.A.1.5.-), encoded by (QR90_RS16050 and QR90_RS06295 and QR90_RS08925) or (QR90_RS16055 and QR90_RS08920 and QR90_RS05645 and QR90_RS06290) or (QR90_RS00745 and QR90_RS08865 and QR90_RS08905 and QR90_RS09250 and QR90_RS16435 and QR90_RS04955 and QR90_RS02450 and QR90_RS04385) or (QR90_RS01780 and QR90_RS05660 and QR90_RS16720 and QR90_RS06275).
- H2O [cytosol] + ATP [cytosol] + gly-asn-L [extracellular space] -> ADP [cytosol] + Phosphate [cytosol] + H+ [cytosol] + gly-asn-L [cytosol]. Dipeptide transport via ABC system (gly-asn) (EC 3.A.1.5.-), encoded by (QR90_RS16050 and QR90_RS06295 and QR90_RS08925) or (QR90_RS05645 and QR90_RS08920 and QR90_RS16055 and QR90_RS06290) or (QR90_RS00745 and QR90_RS08865 and QR90_RS08905 and QR90_RS09250 and QR90_RS16435 and QR90_RS04955 and QR90_RS02450 and QR90_RS04385) or (QR90_RS01780 and QR90_RS05660 and QR90_RS16720 and QR90_RS06275).
- H2O [cytosol] + ATP [cytosol] + Ala-His [extracellular space] -> ADP [cytosol] + Phosphate [cytosol] + H+ [cytosol] + Ala-His [cytosol]. oligopeptide-transporting ATPase (EC 3.6.3.23, 3.A.1.5.-), encoded by (QR90_RS16050 and QR90_RS06295 and QR90_RS08925) or (QR90_RS16055 and QR90_RS08920 and QR90_RS05645 and QR90_RS06290) or (QR90_RS00745 and QR90_RS08865 and QR90_RS08905 and QR90_RS09250 and QR90_RS16435 and QR90_RS04955 and QR90_RS02450 and QR90_RS04385) or (QR90_RS01780 and QR90_RS05660 and QR90_RS16720 and QR90_RS06275).
- CO2 [extracellular space] <-> CO2 [cytosol]. CO2 transporter via diffusion, no gene assigned.
- H2O [cytosol] + ATP [cytosol] + Cu2+ [extracellular space] -> ADP [cytosol] + Phosphate [cytosol] + Cu2+ [cytosol] + H+ [cytosol]. Copper transport via ABC system, encoded by QR90_RS05920 and QR90_RS11295 and QR90_RS07800 and QR90_RS14810.
- H2O [cytosol] + ATP [cytosol] + Cu2+ [cytosol] -> ADP [cytosol] + Phosphate [cytosol] + Cu2+ [extracellular space] + H+ [cytosol]. Copper-transporting ATPase (EC 3.6.3.-, 3.6.3.4, 3.A.3.-.-), encoded by QR90_RS14810 and QR90_RS05920 and QR90_RS11295 and QR90_RS07800.
- H2O [cytosol] + ATP [cytosol] + Mg [extracellular space] -> ADP [cytosol] + Phosphate [cytosol] + H+ [cytosol] + Mg [cytosol]. Mg2+-importing ATPase (EC 3.6.3.2, 7.2.2.m), no gene assigned.
- Mg [cytosol] <-> Mg [extracellular space]. magnesium transport in/out via permease (no H+) (EC 1.A.35.-.-), encoded by QR90_RS15640 and QR90_RS06540.

Genes: QR90_RS14810, QR90_RS05920, QR90_RS11295, QR90_RS07800, QR90_RS06520, QR90_RS16050, QR90_RS06295, QR90_RS08925, QR90_RS05645, QR90_RS08920, QR90_RS16055, QR90_RS06290, QR90_RS00745, QR90_RS08865, QR90_RS08905, QR90_RS09250, QR90_RS16435, QR90_RS04955, QR90_RS02450, QR90_RS04385, QR90_RS01780, QR90_RS05660, QR90_RS16720, QR90_RS06275, QR90_RS13115, QR90_RS00645, QR90_RS09965, QR90_RS01760, QR90_RS01765, QR90_RS03695, QR90_RS07260, QR90_RS15640, QR90_RS06540, QR90_RS11195, QR90_RS12630, QR90_RS12430, QR90_RS14445, QR90_RS03635, QR90_RS03630